1316410.3 (emmamglass/PATHGENN): Sphingolipid metabolism
Organism: Streptococcus sp. HSISS1
3 reactions and 3 genes.
The model file names no subsystems; reactions are grouped by the subsystem or pathway that their identifiers have in BiGG, VMH, KEGG or MetaCyc, so a group may be only a fragment of its pathway.
The model names genes by KEGG entries, such as lfs:HFV01_11640. These are probably homologs, not this organism's own genes.

reaction | equation | compartment | EC | gene rule | PMID
rxn31436_c: Sphinganine Nadp 3 Oxidoreductase | Sphinganine + NADP ⇌ 3-Dehydrosphinganine + NADPH + H+ | cytosol | 1.1.1.102 | lfs:HFV01_11640 | -
rxn15402_c: R06099 | LacCer + H2O ⇌ alpha-D-Galactose + Glucocerebroside | cytosol | 3.2.1.23 | ssah:HSISS4_01237 | -
rxn06798_c: Sulfatide sulfohydrolase | Sulfatide + H2O ⇌ Cerebroside + Sulfate + H+ | cytosol | 3.1.6.1, 3.1.6.8 | vir:X953_15095 | -

Genes: lfs:HFV01_11640, ssah:HSISS4_01237, vir:X953_15095